Glycolysis / Gluconeogenesis in Lactobacillus casei W56
Subsystem of Path2Models BMID000000142180, a genome-scale metabolic model of Lactobacillus casei W56. It holds 41 reactions and 47 genes.
The model assigns no subsystems; reactions are grouped by the KEGG pathway of their KEGG reaction, so a group may be only a fragment of its pathway. Arrows are two-way because the pipeline did not curate directions.

1. D-fructose-1,6-bisphosphate D-glyceraldehyde-3-phosphate-lyase (glycerone-phosphate-forming) (MNXR2184_i), EC 4.1.2.13
   D-fructofuranose 1,6-bisphosphate(4-) ⇌ D-glyceraldehyde 3-phosphate + glycerone phosphate  (intracellular)
   Genes: BN194_03550 or BN194_04000 or BN194_04130 or BN194_04370 or BN194_05060

2. D-glyceraldehyde-3-phosphate:NAD+ oxidoreductase (phosphorylating) (MNXR2549_i), EC 1.2.1.12, 1.2.1.13, 1.2.1.59
   H(+) + NADH(2-) + 3-phosphonato-D-glyceroyl phosphate(4-) ⇌ D-glyceraldehyde 3-phosphate + NAD(+) + phosphate  (intracellular)
   Genes: BN194_11010

3. D-glyceraldehyde-3-phosphate aldose-ketose-isomerase (MNXR5115_i), EC 5.3.1.1
   glycerone phosphate ⇌ D-glyceraldehyde 3-phosphate  (intracellular)
   Genes: BN194_11030

4. D-glyceraldehyde-3-phosphate:NADP+ oxidoreductase (phosphorylating) (MNXR2550_i), EC 1.2.1.13, 1.2.1.59
   H(+) + 3-phosphonato-D-glyceroyl phosphate(4-) + NADPH ⇌ NADP(+) + D-glyceraldehyde 3-phosphate + phosphate  (intracellular)
   Genes: BN194_11010

5. Ethanol:NADP+ oxidoreductase (MNXR649_i), EC 1.1.1.1, 1.1.1.184, 1.1.1.191, 1.1.1.2, 1.1.1.21, 1.1.1.215, 1.1.1.263, 1.1.1.265, 1.1.1.283, 1.1.1.71, 1.1.1.72, 1.1.1.79, 1.1.1.91
   H(+) + NADPH + acetaldehyde ⇌ ethanol + NADP(+)  (intracellular)
   Genes: BN194_08400

6. ethanol:NAD+ oxidoreductase (MNXR648_i), EC 1.1.1.1, 1.1.1.6, 1.1.1.71, 1.1.1.78
   H(+) + NADH(2-) + acetaldehyde ⇌ ethanol + NAD(+)  (intracellular)
   Genes: BN194_08400

7. ethanol:cytochrome c oxidoreductase (MNXR59803_i), EC 1.1.2.8
   2 H(+) + 2 ferrocytochrome c + acetaldehyde ⇌ 2 ferricytochrome c + ethanol  (intracellular)
   Genes: BN194_08400

8. ethanol:cytochrome c oxidoreductase (MNXR61040_i), EC 1.1.2.7
   2 H(+) + 2 a reduced cytochrome cL + acetaldehyde ⇌ ethanol + 2 Cytochrome cL  (intracellular)
   Genes: BN194_08400

9. (S)-Lactate:NAD+ oxidoreductase (MNXR3215_i), EC 1.1.1.27
   H(+) + NADH(2-) + pyruvate ⇌ (S)-lactate + NAD(+)  (intracellular)
   Genes: BN194_06970 or BN194_26560 or BN194_27170

10. enzyme N6-(dihydrolipoyl)lysine:NAD+ oxidoreductase (MNXR60456_i), EC 1.8.1.4
   H(+) + NADH(2-) + Enzyme N6-(lipoyl)lysine ⇌ dihydrolipoylprotein + NAD(+)  (intracellular)
   Genes: BN194_15110 or BN194_16400 or BN194_16380 or BN194_16390 or BN194_15080 or BN194_15090 or BN194_15100

11. acetyl-CoA:enzyme N6-(dihydrolipoyl)lysine S-acetyltransferase (MNXR15075_i), EC 2.3.1.12
   dihydrolipoylprotein + acetyl-CoA(4-) ⇌ CoA + [Dihydrolipoyllysine-residue acetyltransferase] S-acetyldihydrolipoyllysine  (intracellular)
   Genes: BN194_15100 or BN194_15080 or BN194_15090 or BN194_15110 or BN194_16400

12. R03270 (MNXR59470_i), EC 1.2.4.1
   H(+) + [Dihydrolipoyllysine-residue acetyltransferase] S-acetyldihydrolipoyllysine + Thiamine diphosphate ⇌ 2-Hydroxyethyl-ThPP + Enzyme N6-(lipoyl)lysine  (intracellular)
   Genes: BN194_15080 or BN194_15090 or BN194_15100 or BN194_15110 or BN194_16400

13. pyruvate:thiamin diphosphate acetaldehydetransferase (decarboxylating) (MNXR59103_i), EC 1.2.4.1, 2.2.1.6, 4.1.1.1
   H(+) + H(+) + pyruvate + Thiamine diphosphate ⇌ CO(2) + 2-Hydroxyethyl-ThPP  (intracellular)
   Genes: BN194_15080 or BN194_15090 or BN194_20150 or BN194_15100 or BN194_15110 or BN194_16400

14. ATP:oxaloacetate carboxy-lyase (transphosphorylating;phosphoenolpyruvate-forming) (MNXR4383_i), EC 4.1.1.49
   CO(2) + ADP + phosphoenolpyruvate ⇌ ATP + oxaloacetate  (intracellular)
   Genes: BN194_20000

15. GTP:oxaloacetate carboxy-lyase (adding GTP;phosphoenolpyruvate-forming) (MNXR55831_i), EC 4.1.1.32
   H(+) + oxaloacetate + GTP ⇌ CO(2) + GDP(2-) + phosphoenolpyruvate  (intracellular)
   Genes: BN194_20000

16. pyruvate:ferredoxin 2-oxidoreductase (CoA-acetylating) (MNXR56605_i), EC 1.2.7.-, 1.2.7.1
   H(+) + CO(2) + reduced ferredoxin + acetyl-CoA(4-) ⇌ CoA + oxidized ferredoxin + pyruvate  (intracellular)
   Genes: BN194_15080 or BN194_15090 or BN194_15100 or BN194_15110 or BN194_16080 or BN194_16400

17. ATP:pyruvate 2-O-phosphotransferase (MNXR4545_i), EC 2.7.1.40
   pyruvate + ATP ⇌ H(+) + ADP + phosphoenolpyruvate  (intracellular)
   Genes: BN194_15580 or BN194_08160

18. 2-phospho-D-glycerate hydro-lyase (phosphoenolpyruvate-forming) (MNXR1898_i), EC 4.2.1.11
   H2O + phosphoenolpyruvate ⇌ 2-phospho-D-glycerate  (intracellular)
   Genes: BN194_11040

19. 2-Phospho-D-glycerate 2,3-phosphomutase (MNXR4195_i), EC 5.4.2.1, 5.4.2.4
   3-phospho-D-glycerate ⇌ 2-phospho-D-glycerate  (intracellular)
   Genes: BN194_13410 or BN194_13960 or BN194_14950 or BN194_18850 or BN194_21200 or BN194_21970 or BN194_22740 or BN194_24750 or BN194_27560

20. ITP:oxaloacetate carboxy-lyase (adding ITP; phosphoenolpyruvate-forming) (MNXR57656_i), EC 4.1.1.32, 4.1.1.49
   H(+) + CO(2) + phosphoenolpyruvate + IDP ⇌ ITP(3-) + oxaloacetate  (intracellular)
   Genes: BN194_20000

21. ATP:D-fructose-6-phosphate 1-phosphotransferase (MNXR39694_i), EC 2.7.1.11
   H(+) + D-fructofuranose 1,6-bisphosphate(4-) + ADP ⇌ ATP + beta-D-fructofuranose 6-phosphate(2-)  (intracellular)
   Genes: BN194_15570 or BN194_21660

22. D-Fructose-1,6-bisphosphate 1-phosphohydrolase (MNXR39683_i), EC 3.1.3.11
   H2O + D-fructofuranose 1,6-bisphosphate(4-) ⇌ beta-D-fructofuranose 6-phosphate(2-) + phosphate  (intracellular)
   Genes: BN194_21660 or BN194_15570

23. alpha-D-Glucose 6-phosphate ketol-isomerase (MNXR35757_i), EC 5.3.1.9
   beta-D-fructofuranose 6-phosphate(2-) ⇌ alpha-D-glucose 6-phosphate(2-)  (intracellular)
   Genes: BN194_12580

24. Protein-N(pai)-phosphohistidine:sugar N(pai)-phosphotransferase (MNXR15133_i), EC 2.7.1.69
   2 H(+) + alpha-D-glucose 6-phosphate(2-) + Protein histidine ⇌ D-glucopyranose + Protein N(pi)-phospho-L-histidine  (intracellular)
   Genes: BN194_28190 or BN194_28320

25. Protein-N(pai)-phosphohistidine:sugar N(pai)-phosphotransferase (MNXR15929_i), EC 2.7.1.69
   2 H(+) + arbutin 6-phosphate + Protein histidine ⇌ hydroquinone O-beta-D-glucopyranoside + Protein N(pi)-phospho-L-histidine  (intracellular)
   Genes: BN194_28320

26. Protein-N(pai)-phosphohistidine:sugar N(pai)-phosphotransferase (MNXR59641_i), EC 2.7.1.69
   2 H(+) + salicin-6-phosphate + Protein histidine ⇌ salicin + Protein N(pi)-phospho-L-histidine  (intracellular)
   Genes: BN194_28320

27. alpha-D-Glucose 1-phosphate 1,6-phosphomutase (MNXR34277_i), EC 5.4.2.10, 5.4.2.2, 5.4.2.5, 5.4.2.6, 5.4.2.8
   alpha-D-glucose 6-phosphate(2-) ⇌ alpha-D-glucose 1-phosphate(2-)  (intracellular)
   Genes: BN194_10370

28. alpha-D-Glucose 6-phosphate ketol-isomerase (MNXR6501_i), EC 5.1.3.15, 5.3.1.9
   alpha-D-glucose 6-phosphate(2-) ⇌ beta-D-glucose 6-phosphate(2-)  (intracellular)
   Genes: BN194_12580

29. D-glucose-6-phosphate aldose-ketose-isomerase (MNXR31472_i), EC 5.3.1.9
   beta-D-fructofuranose 6-phosphate(2-) ⇌ beta-D-glucose 6-phosphate(2-)  (intracellular)
   Genes: BN194_12580

30. ATP:beta-D-glucose 6-phosphotransferase (MNXR5673_i), EC 2.7.1.1, 2.7.1.2
   H(+) + beta-D-glucose 6-phosphate(2-) + ADP ⇌ beta-D-glucose + ATP  (intracellular)
   Genes: BN194_18420

31. D-glucose 1-epimerase (MNXR6549_i), EC 5.1.3.3
   beta-D-glucose ⇌ alpha-D-glucose  (intracellular)
   Genes: BN194_07390

32. ATP:alpha-D-glucose 6-phosphotransferase (MNXR14890_i), EC 2.7.1.1, 2.7.1.2
   H(+) + alpha-D-glucose 6-phosphate(2-) + ADP ⇌ ATP + alpha-D-glucose  (intracellular)
   Genes: BN194_18420

33. alpha-D-Glucose 6-phosphate phosphohydrolase (MNXR14892_i), EC 3.1.3.9
   H2O + alpha-D-glucose 6-phosphate(2-) ⇌ phosphate + alpha-D-glucose  (intracellular)
   Genes: BN194_18420

34. Polyphosphate:D-glucose 6-phosphotransferase (MNXR14977_i), EC 2.7.1.63
   an oligophosphate + alpha-D-glucose ⇌ an oligophosphate + alpha-D-glucose 6-phosphate(2-)  (intracellular)
   Genes: BN194_18420

35. Polyphosphate:D-glucose 6-phosphotransferase (MNXR14975_i), EC 2.7.1.63
   beta-D-glucose + an oligophosphate ⇌ an oligophosphate + beta-D-glucose 6-phosphate(2-)  (intracellular)
   Genes: BN194_18420

36. Arbutin 6-phosphate glucohydrolase (MNXR15930_i), EC 3.2.1.86
   H2O + arbutin 6-phosphate ⇌ hydroquinone + beta-D-glucose 6-phosphate(2-)  (intracellular)
   Genes: BN194_05200 or BN194_12370 or BN194_19620 or BN194_23230 or BN194_27820

37. Salicin 6-phosphate glucohydrolase (MNXR54928_i), EC 3.2.1.86
   H2O + salicin-6-phosphate ⇌ salicyl alcohol + beta-D-glucose 6-phosphate(2-)  (intracellular)
   Genes: BN194_05200 or BN194_12370 or BN194_19620 or BN194_23230 or BN194_27820

38. ADP:D-glucose 6-phosphotransferase (MNXR18585_i), EC 2.7.1.147
   H(+) + AMP + beta-D-glucose 6-phosphate(2-) ⇌ beta-D-glucose + ADP  (intracellular)
   Genes: BN194_18420

39. ADP:D-glucose 6-phosphotransferase (MNXR18584_i), EC 2.7.1.147
   H(+) + AMP + alpha-D-glucose 6-phosphate(2-) ⇌ ADP + alpha-D-glucose  (intracellular)
   Genes: BN194_18420

40. ADP:D-fructose-6-phosphate 1-phosphotransferase (MNXR39702_i), EC 2.7.1.146
   H(+) + AMP + D-fructofuranose 1,6-bisphosphate(4-) ⇌ ADP + beta-D-fructofuranose 6-phosphate(2-)  (intracellular)
   Genes: BN194_15570 or BN194_21660

41. ATP:3-phospho-D-glycerate 1-phosphotransferase (MNXR4189_i), EC 2.7.2.3
   3-phosphonato-D-glyceroyl phosphate(4-) + ADP ⇌ 3-phospho-D-glycerate + ATP  (intracellular)
   Genes: BN194_11020

Genes: BN194_03550, BN194_04000, BN194_04130, BN194_04370, BN194_05060, BN194_08400, BN194_15080, BN194_15090, BN194_20150, BN194_15100, BN194_15110, BN194_16400, BN194_06970, BN194_26560, BN194_27170, BN194_15580, BN194_08160, BN194_11040, BN194_13410, BN194_13960, BN194_14950, BN194_18850, BN194_21200, BN194_21970, BN194_22740, BN194_24750, BN194_27560, BN194_11010, BN194_11030, BN194_15570, BN194_21660, BN194_28190, BN194_28320, BN194_12580, BN194_10370, BN194_18420, BN194_07390, BN194_16380, BN194_16390, BN194_11020, BN194_05200, BN194_12370, BN194_19620, BN194_23230, BN194_27820, BN194_20000, BN194_16080